RPMI_8226 (SysBioChalmers/EnzymeConstrained_humanModels): Transport reactions (part 10 of 10)
Organism: Homo sapiens
1962 reactions and 330 genes.

1841. Transport of Palmitoylcoa into Peroxisomes
   ATP [cytosol] + H2O [cytosol] + palmitoyl-CoA [cytosol] => ADP [cytosol] + H+ [cytosol] + palmitoyl-CoA [peroxisome] + Pi [cytosol]
   Genes: ABCD1
   Evidence: PMID 18854420, 17039367

1842. Uptake of Linoleic Acid
   ATP [cytosol] + CoA [cytosol] + linoleate [extracellular] => AMP [cytosol] + linoleoyl-CoA [cytosol] + PPi [cytosol]
   Genes: SLC27A4
   Evidence: PMID 10518211, 20086080, 12856180

1843. Uptake of Octadecenoate
   ATP [cytosol] + CoA [cytosol] + oleate [extracellular] => AMP [cytosol] + oleoyl-CoA [cytosol] + PPi [cytosol]
   Genes: SLC27A4
   Evidence: PMID 10518211, 20086080, 12856180

1844. Fatty Acid Intracellular Transport
   oleoyl-CoA [cytosol] <=> oleoyl-CoA [peroxisome]

1845. Transport of Hexadecanoate, EC 6.2.1.3
   ATP [cytosol] + CoA [cytosol] + palmitate [extracellular] => AMP [cytosol] + palmitoyl-CoA [cytosol] + PPi [cytosol]
   Genes: SLC27A4
   Evidence: PMID 10518211, 20086080, 12856180

1846. Transport of 15-Tetracosenoate, Diffusion
   ATP [cytosol] + H2O [cytosol] + nervonic acid [extracellular] => ADP [cytosol] + H+ [cytosol] + nervonic acid [cytosol] + Pi [cytosol]
   Genes: SLC27A5 or SLC27A1 or SLC27A2 or SLC27A3 or SLC27A4
   Evidence: PMID 16868315, 17901542, 17495600

1847. Transport of 1-Docosahexenoylglycerophosphocholine (Delta 4, 7, 10, 13, 16, 19), Sn1-Lpc (22:6), EC 3.6.3.44, 3.6.3.1
   ATP [cytosol] + H2O [cytosol] + 1-Docosahexenoylglycerophosphocholine (Delta 4, 7, 10, 13, 16, 19), Sn1-Lpc (22:6) [cytosol] => ADP [cytosol] + H+ [cytosol] + Pi [cytosol] + 1-Docosahexenoylglycerophosphocholine (Delta 4, 7, 10, 13, 16, 19), Sn1-Lpc (22:6) [extracellular]
   Genes: ATP8B2 or ATP10A
   Evidence: PMID 9070263, 11355874, 25947375

1848. Transport of 1-Docosahexenoylglycerophosphocholine (Delta 4, 7, 10, 13, 16, 19), Sn1-Lpc (22:6), Vescicular, EC 3.6.3.44, 3.6.3.1
   1-Docosahexenoylglycerophosphocholine (Delta 4, 7, 10, 13, 16, 19), Sn1-Lpc (22:6) [extracellular] => 1-Docosahexenoylglycerophosphocholine (Delta 4, 7, 10, 13, 16, 19), Sn1-Lpc (22:6) [cytosol]
   Evidence: PMID 10856719

1849. Transport of 2-Linoleoylglycerophosphocholine, EC 3.6.3.44, 3.6.3.1
   ATP [cytosol] + H2O [cytosol] + 2-Linoleoylglycerophosphocholine [cytosol] => ADP [cytosol] + H+ [cytosol] + Pi [cytosol] + 2-Linoleoylglycerophosphocholine [extracellular]
   Genes: ATP8B2 or ATP10A
   Evidence: PMID 9070263, 11355874, 25947375

1850. Transport of 2-Linoleoylglycerophosphocholine, Vescicular
   2-Linoleoylglycerophosphocholine [extracellular] => 2-Linoleoylglycerophosphocholine [cytosol]
   Evidence: PMID 10856719

1851. Transport of 2-Oleoylglycerophosphocholine, EC 3.6.3.44, 3.6.3.1
   ATP [cytosol] + H2O [cytosol] + 2-Oleoylglycerophosphocholine [cytosol] => ADP [cytosol] + H+ [cytosol] + Pi [cytosol] + 2-Oleoylglycerophosphocholine [extracellular]
   Genes: ATP8B2 or ATP10A
   Evidence: PMID 9070263, 11355874, 25947375

1852. Transport of 2-Oleoylglycerophosphocholine, Vescicular
   2-Oleoylglycerophosphocholine [extracellular] => 2-Oleoylglycerophosphocholine [cytosol]
   Evidence: PMID 10856719

1853. Transport of 2-Stearoylglycerophosphocholine, EC 3.6.3.44, 3.6.3.1
   ATP [cytosol] + H2O [cytosol] + 2-Stearoylglycerophosphocholine [cytosol] => ADP [cytosol] + H+ [cytosol] + Pi [cytosol] + 2-Stearoylglycerophosphocholine [extracellular]
   Genes: ATP8B2 or ATP10A
   Evidence: PMID 9070263, 11355874, 25947375

1854. Transport of 2-Stearoylglycerophosphocholine, Vescicular
   2-Stearoylglycerophosphocholine [extracellular] => 2-Stearoylglycerophosphocholine [cytosol]
   Evidence: PMID 10856719

1855. Transport of 1-Arachidonoyl-Glycero-3-Phosphocholine, EC 3.6.3.44, 3.6.3.1
   ATP [cytosol] + H2O [cytosol] + 1-Arachidonoyl-Glycero-3-Phosphocholine [cytosol] => ADP [cytosol] + H+ [cytosol] + Pi [cytosol] + 1-Arachidonoyl-Glycero-3-Phosphocholine [extracellular]
   Genes: ATP8B2 or ATP10A
   Evidence: PMID 9070263, 11355874, 25947375

1856. Transport of 1-Arachidonoyl-Glycero-3-Phosphocholine, Vescicular
   1-Arachidonoyl-Glycero-3-Phosphocholine [extracellular] => 1-Arachidonoyl-Glycero-3-Phosphocholine [cytosol]
   Evidence: PMID 10856719

1857. Transport of 1-Docosahexaenoylglycerophosphocholine, EC 3.6.3.44, 3.6.3.1
   ATP [cytosol] + H2O [cytosol] + 1-Docosahexaenoylglycerophosphocholine [cytosol] => ADP [cytosol] + H+ [cytosol] + Pi [cytosol] + 1-Docosahexaenoylglycerophosphocholine [extracellular]
   Genes: ATP8B2 or ATP10A
   Evidence: PMID 9070263, 11355874, 25947375

1858. Transport of 1-Docosahexaenoylglycerophosphocholine, Vescicular
   1-Docosahexaenoylglycerophosphocholine [extracellular] => 1-Docosahexaenoylglycerophosphocholine [cytosol]
   Evidence: PMID 10856719

1859. Transport of 1-Eicosadienoylglycerophosphocholine (Delta 11, 14), EC 3.6.3.44, 3.6.3.1
   ATP [cytosol] + H2O [cytosol] + 1-Eicosadienoylglycerophosphocholine (Delta 11,14) [cytosol] => ADP [cytosol] + H+ [cytosol] + Pi [cytosol] + 1-Eicosadienoylglycerophosphocholine (Delta 11,14) [extracellular]
   Genes: ATP8B2 or ATP10A
   Evidence: PMID 9070263, 11355874, 25947375

1860. Transport of 1-Eicosadienoylglycerophosphocholine (Delta 11, 14), Vescicular
   1-Eicosadienoylglycerophosphocholine (Delta 11,14) [extracellular] => 1-Eicosadienoylglycerophosphocholine (Delta 11,14) [cytosol]
   Evidence: PMID 10856719

1861. Transport of 1-Eicosatrienoylglycerophosphocholine (Delta 11, 14, 17), EC 3.6.3.44, 3.6.3.1
   ATP [cytosol] + H2O [cytosol] + 1-Eicosatrienoylglycerophosphocholine (Delta 11, 14, 17) [cytosol] => ADP [cytosol] + H+ [cytosol] + Pi [cytosol] + 1-Eicosatrienoylglycerophosphocholine (Delta 11, 14, 17) [extracellular]
   Genes: ATP8B2 or ATP10A
   Evidence: PMID 9070263, 11355874, 25947375

1862. Transport of 1-Eicosatrienoylglycerophosphocholine (Delta 11, 14, 17), Vescicular
   1-Eicosatrienoylglycerophosphocholine (Delta 11, 14, 17) [extracellular] => 1-Eicosatrienoylglycerophosphocholine (Delta 11, 14, 17) [cytosol]
   Evidence: PMID 10856719

1863. Transport of 1-Heptadecanoylglycerophosphocholine, EC 3.6.3.44, 3.6.3.1
   ATP [cytosol] + H2O [cytosol] + 1-Heptadecanoylglycerophosphocholine [cytosol] => ADP [cytosol] + H+ [cytosol] + Pi [cytosol] + 1-Heptadecanoylglycerophosphocholine [extracellular]
   Genes: ATP8B2 or ATP10A
   Evidence: PMID 9070263, 11355874, 25947375

1864. Transport of 1-Heptadecanoylglycerophosphocholine, Vescicular
   1-Heptadecanoylglycerophosphocholine [extracellular] => 1-Heptadecanoylglycerophosphocholine [cytosol]
   Evidence: PMID 10856719

1865. Transport of 1-Linoleoylglycerophosphocholine (Delta 9, 12), EC 3.6.3.44, 3.6.3.1
   ATP [cytosol] + H2O [cytosol] + 1-Linoleoylglycerophosphocholine (Delta 9,12) [cytosol] => ADP [cytosol] + H+ [cytosol] + Pi [cytosol] + 1-Linoleoylglycerophosphocholine (Delta 9,12) [extracellular]
   Genes: ATP8B2 or ATP10A
   Evidence: PMID 9070263, 11355874, 25947375

1866. Transport of 1-Linoleoylglycerophosphocholine (Delta 9, 12), Vescicular, EC 3.6.3.44, 3.6.3.1
   1-Linoleoylglycerophosphocholine (Delta 9,12) [extracellular] => 1-Linoleoylglycerophosphocholine (Delta 9,12) [cytosol]
   Evidence: PMID 10856719

1867. Transport of 1-Myristoylglycerophosphocholine, EC 3.6.3.44, 3.6.3.1
   ATP [cytosol] + H2O [cytosol] + 1-Myristoylglycerophosphocholine [cytosol] => ADP [cytosol] + H+ [cytosol] + Pi [cytosol] + 1-Myristoylglycerophosphocholine [extracellular]
   Genes: ATP8B2 or ATP10A
   Evidence: PMID 9070263, 11355874, 25947375

1868. Transport of 1-Myristoylglycerophosphocholine, Vescicular
   1-Myristoylglycerophosphocholine [extracellular] => 1-Myristoylglycerophosphocholine [cytosol]
   Evidence: PMID 10856719

1869. Transport of 1-Pentadecanoylglycerophosphocholine, Sn1-Lpc (15:0), EC 3.6.3.44, 3.6.3.1
   ATP [cytosol] + H2O [cytosol] + 1-Pentadecanoylglycerophosphocholine, Sn1-Lpc (15:0) [cytosol] => ADP [cytosol] + H+ [cytosol] + Pi [cytosol] + 1-Pentadecanoylglycerophosphocholine, Sn1-Lpc (15:0) [extracellular]
   Genes: ATP8B2 or ATP10A
   Evidence: PMID 9070263, 11355874, 25947375

1870. Transport of 1-Pentadecanoylglycerophosphocholine, Sn1-Lpc (15:0), Vescicular
   1-Pentadecanoylglycerophosphocholine, Sn1-Lpc (15:0) [extracellular] => 1-Pentadecanoylglycerophosphocholine, Sn1-Lpc (15:0) [cytosol]
   Evidence: PMID 10856719

1871. Transport of 1-Octadeca-Trienoylglycerophosphocholine, Sn1-Lpc (18:3, Delta 9, 12, 15), EC 3.6.3.44, 3.6.3.1
   ATP [cytosol] + H2O [cytosol] + 1-Octadeca-Trienoylglycerophosphocholine, Sn1-Lpc (18:3, Delta 9, 12, 15) [cytosol] => ADP [cytosol] + H+ [cytosol] + Pi [cytosol] + 1-Octadeca-Trienoylglycerophosphocholine, Sn1-Lpc (18:3, Delta 9, 12, 15) [extracellular]
   Genes: ATP8B2 or ATP10A
   Evidence: PMID 9070263, 11355874, 25947375

1872. Transport of 1-Octadeca-Trienoylglycerophosphocholine, Sn1-Lpc (18:3, Delta 9, 12, 15), Vescicular
   1-Octadeca-Trienoylglycerophosphocholine, Sn1-Lpc (18:3, Delta 9, 12, 15) [extracellular] => 1-Octadeca-Trienoylglycerophosphocholine, Sn1-Lpc (18:3, Delta 9, 12, 15) [cytosol]
   Evidence: PMID 10856719

1873. Transport of 1-Octadeca-Trienoylglycerophosphocholine, Sn1-Lpc (18:3, Delta 6, 9, 12), EC 3.6.3.44, 3.6.3.1
   ATP [cytosol] + H2O [cytosol] + 1-Octadeca-Trienoylglycerophosphocholine, Sn1-Lpc (18:3, Delta 6, 9, 12) [cytosol] => ADP [cytosol] + H+ [cytosol] + Pi [cytosol] + 1-Octadeca-Trienoylglycerophosphocholine, Sn1-Lpc (18:3, Delta 6, 9, 12) [extracellular]
   Genes: ATP8B2 or ATP10A
   Evidence: PMID 9070263, 11355874, 25947375

1874. Transport of 1-Octadeca-Trienoylglycerophosphocholine, Sn1-Lpc (18:3, Delta 6, 9, 12), Vescicular
   1-Octadeca-Trienoylglycerophosphocholine, Sn1-Lpc (18:3, Delta 6, 9, 12) [extracellular] => 1-Octadeca-Trienoylglycerophosphocholine, Sn1-Lpc (18:3, Delta 6, 9, 12) [cytosol]
   Evidence: PMID 10856719

1875. Transport of 1-NoNADecanoylglycerophosphocholine, Sn1-Lpc (19:0), EC 3.6.3.44, 3.6.3.1
   ATP [cytosol] + H2O [cytosol] + 1-Nonadecanoylglycerophosphocholine, Sn1-Lpc (19:0) [cytosol] => ADP [cytosol] + H+ [cytosol] + Pi [cytosol] + 1-Nonadecanoylglycerophosphocholine, Sn1-Lpc (19:0) [extracellular]
   Genes: ATP8B2 or ATP10A
   Evidence: PMID 9070263, 11355874, 25947375

1876. Transport of 1-NoNADecanoylglycerophosphocholine, Sn1-Lpc (19:0), Vescicular, EC 3.6.3.44, 3.6.3.1
   1-Nonadecanoylglycerophosphocholine, Sn1-Lpc (19:0) [extracellular] => 1-Nonadecanoylglycerophosphocholine, Sn1-Lpc (19:0) [cytosol]
   Evidence: PMID 10856719

1877. Transport of 1-Eicosenoylglycerophosphocholine (Delta 11) , Sn1-Lpc (20:1), EC 3.6.3.44, 3.6.3.1
   ATP [cytosol] + H2O [cytosol] + 1-Eicosenoylglycerophosphocholine (Delta 11) ,Sn1-Lpc (20:1) [cytosol] => ADP [cytosol] + H+ [cytosol] + Pi [cytosol] + 1-Eicosenoylglycerophosphocholine (Delta 11) ,Sn1-Lpc (20:1) [extracellular]
   Genes: ATP8B2 or ATP10A
   Evidence: PMID 9070263, 11355874, 25947375

1878. Transport of 1-Eicosenoylglycerophosphocholine (Delta 11) , Sn1-Lpc (20:1), Vescicular, EC 3.6.3.44, 3.6.3.1
   1-Eicosenoylglycerophosphocholine (Delta 11) ,Sn1-Lpc (20:1) [extracellular] => 1-Eicosenoylglycerophosphocholine (Delta 11) ,Sn1-Lpc (20:1) [cytosol]
   Evidence: PMID 10856719

1879. Transport of 1-Dihomo-Linolenoylglycerophosphocholine (20:3, Delta 8, 11, 14), Lysopc A C20:3, EC 3.6.3.44, 3.6.3.1
   ATP [cytosol] + H2O [cytosol] + 1-Dihomo-Linolenoylglycerophosphocholine (20:3, Delta 8, 11, 14), Lysopc A C20:3 [cytosol] => ADP [cytosol] + H+ [cytosol] + Pi [cytosol] + 1-Dihomo-Linolenoylglycerophosphocholine (20:3, Delta 8, 11, 14), Lysopc A C20:3 [extracellular]
   Genes: ATP8B2 or ATP10A
   Evidence: PMID 9070263, 11355874, 25947375

1880. Transport of 1-Dihomo-Linolenoylglycerophosphocholine (20:3, Delta 8, 11, 14), Lysopc A C20:3, Vescicular, EC 3.6.3.44, 3.6.3.1
   1-Dihomo-Linolenoylglycerophosphocholine (20:3, Delta 8, 11, 14), Lysopc A C20:3 [extracellular] => 1-Dihomo-Linolenoylglycerophosphocholine (20:3, Delta 8, 11, 14), Lysopc A C20:3 [cytosol]
   Evidence: PMID 10856719

1881. Transport of 1-Eicosatetraenoylglycerophosphocholine (Delta 8, 11, 14, 17), Sn1-Lpc (20:4), EC 3.6.3.44, 3.6.3.1
   ATP [cytosol] + H2O [cytosol] + 1-Eicosatetraenoylglycerophosphocholine (Delta 8, 11, 14, 17), Sn1-Lpc (20:4) [cytosol] => ADP [cytosol] + H+ [cytosol] + Pi [cytosol] + 1-Eicosatetraenoylglycerophosphocholine (Delta 8, 11, 14, 17), Sn1-Lpc (20:4) [extracellular]
   Genes: ATP8B2 or ATP10A
   Evidence: PMID 9070263, 11355874, 25947375

1882. Transport of 1-Eicosatetraenoylglycerophosphocholine (Delta 8, 11, 14, 17), Sn1-Lpc (20:4), Vescicular, EC 3.6.3.44, 3.6.3.1
   1-Eicosatetraenoylglycerophosphocholine (Delta 8, 11, 14, 17), Sn1-Lpc (20:4) [extracellular] => 1-Eicosatetraenoylglycerophosphocholine (Delta 8, 11, 14, 17), Sn1-Lpc (20:4) [cytosol]
   Evidence: PMID 10856719

1883. Transport of 1-Eicosapentenoylglycerophosphocholine (Delta 5, 8, 11, 14, 17), Sn1-Lpc (20:5), EC 3.6.3.44, 3.6.3.1
   ATP [cytosol] + H2O [cytosol] + 1-Eicosapentenoylglycerophosphocholine (Delta 5, 8, 11, 14, 17), Sn1-Lpc (20:5) [cytosol] => ADP [cytosol] + H+ [cytosol] + Pi [cytosol] + 1-Eicosapentenoylglycerophosphocholine (Delta 5, 8, 11, 14, 17), Sn1-Lpc (20:5) [extracellular]
   Genes: ATP8B2 or ATP10A
   Evidence: PMID 9070263, 11355874, 25947375

1884. Transport of 1-Eicosapentenoylglycerophosphocholine (Delta 5, 8, 11, 14, 17), Sn1-Lpc (20:5), Vescicular, EC 3.6.3.44, 3.6.3.1
   1-Eicosapentenoylglycerophosphocholine (Delta 5, 8, 11, 14, 17), Sn1-Lpc (20:5) [extracellular] => 1-Eicosapentenoylglycerophosphocholine (Delta 5, 8, 11, 14, 17), Sn1-Lpc (20:5) [cytosol]
   Evidence: PMID 10856719

1885. Transport of 1-Docosatetraenoylglycerophosphocholine (Delta 7, 10, 13, 16), Sn1-Lpc (22:4), EC 3.6.3.44, 3.6.3.1
   ATP [cytosol] + H2O [cytosol] + 1-Docosatetraenoylglycerophosphocholine (Delta 7, 10, 13, 16), Sn1-Lpc (22:4) [cytosol] => ADP [cytosol] + H+ [cytosol] + Pi [cytosol] + 1-Docosatetraenoylglycerophosphocholine (Delta 7, 10, 13, 16), Sn1-Lpc (22:4) [extracellular]
   Genes: ATP8B2 or ATP10A
   Evidence: PMID 9070263, 11355874, 25947375

1886. Transport of 1-Docosatetraenoylglycerophosphocholine (Delta 7, 10, 13, 16), Sn1-Lpc (22:4), Vescicular, EC 3.6.3.44, 3.6.3.1
   1-Docosatetraenoylglycerophosphocholine (Delta 7, 10, 13, 16), Sn1-Lpc (22:4) [extracellular] => 1-Docosatetraenoylglycerophosphocholine (Delta 7, 10, 13, 16), Sn1-Lpc (22:4) [cytosol]
   Evidence: PMID 10856719

1887. Transport of 1-Docosapentenoylglycerophosphocholine (Delta 7, 10, 13, 16, 19), Sn1-Lpc (22:5)-W3, EC 3.6.3.44, 3.6.3.1
   ATP [cytosol] + H2O [cytosol] + 1-Docosapentenoylglycerophosphocholine (Delta 7, 10, 13, 16, 19), Sn1-Lpc (22:5)-W3 [cytosol] => ADP [cytosol] + H+ [cytosol] + Pi [cytosol] + 1-Docosapentenoylglycerophosphocholine (Delta 7, 10, 13, 16, 19), Sn1-Lpc (22:5)-W3 [extracellular]
   Genes: ATP8B2 or ATP10A
   Evidence: PMID 9070263, 11355874, 25947375

1888. Transport of 1-Docosapentenoylglycerophosphocholine (Delta 7, 10, 13, 16, 19), Sn1-Lpc (22:5)-W3, Vescicular, EC 3.6.3.44, 3.6.3.1
   1-Docosapentenoylglycerophosphocholine (Delta 7, 10, 13, 16, 19), Sn1-Lpc (22:5)-W3 [extracellular] => 1-Docosapentenoylglycerophosphocholine (Delta 7, 10, 13, 16, 19), Sn1-Lpc (22:5)-W3 [cytosol]
   Evidence: PMID 10856719

1889. Transport of 1-Docosapentenoylglycerophosphocholine (Delta 4, 7, 10, 13, 16), Sn1-Lpc (22:5)-W6, EC 3.6.3.44, 3.6.3.1
   ATP [cytosol] + H2O [cytosol] + 1-Docosapentenoylglycerophosphocholine (Delta 4, 7, 10, 13, 16), Sn1-Lpc (22:5)-W6 [cytosol] => ADP [cytosol] + H+ [cytosol] + Pi [cytosol] + 1-Docosapentenoylglycerophosphocholine (Delta 4, 7, 10, 13, 16), Sn1-Lpc (22:5)-W6 [extracellular]
   Genes: ATP8B2 or ATP10A
   Evidence: PMID 9070263, 11355874, 25947375

1890. Transport of 1-Docosapentenoylglycerophosphocholine (Delta 4, 7, 10, 13, 16), Sn1-Lpc (22:5)-W6, Vescicular, EC 3.6.3.44, 3.6.3.1
   1-Docosapentenoylglycerophosphocholine (Delta 4, 7, 10, 13, 16), Sn1-Lpc (22:5)-W6 [extracellular] => 1-Docosapentenoylglycerophosphocholine (Delta 4, 7, 10, 13, 16), Sn1-Lpc (22:5)-W6 [cytosol]
   Evidence: PMID 10856719

1891. Transport of 1-Lignocericylglycerophosphocholine (24:0), Lysopc A C24, EC 3.6.3.44, 3.6.3.1
   ATP [cytosol] + H2O [cytosol] + 1-Lignocericylglycerophosphocholine (24:0), Lysopc A C24 [cytosol] => ADP [cytosol] + H+ [cytosol] + Pi [cytosol] + 1-Lignocericylglycerophosphocholine (24:0), Lysopc A C24 [extracellular]
   Genes: ATP8B2 or ATP10A
   Evidence: PMID 9070263, 11355874, 25947375

1892. Transport of 1-Lignocericylglycerophosphocholine (24:0), Lysopc A C24, Vescicular, EC 3.6.3.44, 3.6.3.1
   1-Lignocericylglycerophosphocholine (24:0), Lysopc A C24 [extracellular] => 1-Lignocericylglycerophosphocholine (24:0), Lysopc A C24 [cytosol]
   Evidence: PMID 10856719

1893. Transport of 1-Oleoylglycerophosphocholine (Delta 9), EC 3.6.3.44, 3.6.3.1
   ATP [cytosol] + H2O [cytosol] + 1-Oleoylglycerophosphocholine (Delta 9) [cytosol] => ADP [cytosol] + H+ [cytosol] + Pi [cytosol] + 1-Oleoylglycerophosphocholine (Delta 9) [extracellular]
   Genes: ATP8B2 or ATP10A
   Evidence: PMID 9070263, 11355874, 25947375

1894. Transport of 1-Oleoylglycerophosphocholine (Delta 9), Vescicular, EC 3.6.3.44, 3.6.3.1
   1-Oleoylglycerophosphocholine (Delta 9) [extracellular] => 1-Oleoylglycerophosphocholine (Delta 9) [cytosol]
   Evidence: PMID 10856719

1895. Transport of 1-Palmitoleoylglycerophosphocholine (Delta 9), EC 3.6.3.44, 3.6.3.1
   ATP [cytosol] + H2O [cytosol] + 1-Palmitoleoylglycerophosphocholine (Delta 9) [cytosol] => ADP [cytosol] + H+ [cytosol] + Pi [cytosol] + 1-Palmitoleoylglycerophosphocholine (Delta 9) [extracellular]
   Genes: ATP8B2 or ATP10A
   Evidence: PMID 9070263, 11355874, 25947375

1896. Transport of 1-Palmitoleoylglycerophosphocholine (Delta 9), Vescicular, EC 3.6.3.44, 3.6.3.1
   1-Palmitoleoylglycerophosphocholine (Delta 9) [extracellular] => 1-Palmitoleoylglycerophosphocholine (Delta 9) [cytosol]
   Evidence: PMID 10856719

1897. Transport of 1-Stearoylglycerophosphocholine, EC 3.6.3.44, 3.6.3.1
   ATP [cytosol] + H2O [cytosol] + 1-Stearoylglycerophosphocholine [cytosol] => ADP [cytosol] + H+ [cytosol] + Pi [cytosol] + 1-Stearoylglycerophosphocholine [extracellular]
   Genes: ATP8B2 or ATP10A
   Evidence: PMID 9070263, 11355874, 25947375

1898. Transport of 1-Stearoylglycerophosphocholine, Vescicular, EC 3.6.3.44, 3.6.3.1
   1-Stearoylglycerophosphocholine [extracellular] => 1-Stearoylglycerophosphocholine [cytosol]
   Evidence: PMID 10856719

1899. Transport of 1-Didecanoylglycerophosphoethanolamine (C12:0 Pe), EC 3.6.3.1
   ATP [cytosol] + H2O [cytosol] + 1-Didecanoylglycerophosphoethanolamine (C12:0 Pe) [cytosol] => ADP [cytosol] + H+ [cytosol] + Pi [cytosol] + 1-Didecanoylglycerophosphoethanolamine (C12:0 Pe) [extracellular]
   Genes: ATP11A or ATP11C
   Evidence: PMID 25947375

1900. Transport of 1-Didecanoylglycerophosphoethanolamine (C12:0 Pe), Vescicular, EC 3.6.3.44, 3.6.3.1
   1-Didecanoylglycerophosphoethanolamine (C12:0 Pe) [extracellular] => 1-Didecanoylglycerophosphoethanolamine (C12:0 Pe) [cytosol]
   Evidence: PMID 10856719

1901. Transport of 1-Tridecanoylglycerophosphoethanolamine (C13:0 Pe), EC 3.6.3.1
   ATP [cytosol] + H2O [cytosol] + 1-Tridecanoylglycerophosphoethanolamine (C13:0 Pe) [cytosol] => ADP [cytosol] + H+ [cytosol] + Pi [cytosol] + 1-Tridecanoylglycerophosphoethanolamine (C13:0 Pe) [extracellular]
   Genes: ATP11A or ATP11C
   Evidence: PMID 25947375

1902. Transport of 1-Tridecanoylglycerophosphoethanolamine (C13:0 Pe), Vescicular, EC 3.6.3.44, 3.6.3.1
   1-Tridecanoylglycerophosphoethanolamine (C13:0 Pe) [extracellular] => 1-Tridecanoylglycerophosphoethanolamine (C13:0 Pe) [cytosol]
   Evidence: PMID 10856719

1903. Transport of 1-Myristoylglycerophosphoethanolamine (C14:0 Pe), EC 3.6.3.1
   ATP [cytosol] + H2O [cytosol] + 1-Myristoylglycerophosphoethanolamine (C14:0 Pe) [cytosol] => ADP [cytosol] + H+ [cytosol] + Pi [cytosol] + 1-Myristoylglycerophosphoethanolamine (C14:0 Pe) [extracellular]
   Genes: ATP11A or ATP11C
   Evidence: PMID 25947375

1904. Transport of 1-Myristoylglycerophosphoethanolamine (C14:0 Pe), Vescicular, EC 3.6.3.44, 3.6.3.1
   1-Myristoylglycerophosphoethanolamine (C14:0 Pe) [extracellular] => 1-Myristoylglycerophosphoethanolamine (C14:0 Pe) [cytosol]
   Evidence: PMID 10856719

1905. Transport of 1-Pentadecanoylglycerophosphoethanolamine (C15:0 Pe), EC 3.6.3.1
   ATP [cytosol] + H2O [cytosol] + 1-Pentadecanoylglycerophosphoethanolamine (C15:0 Pe) [cytosol] => ADP [cytosol] + H+ [cytosol] + Pi [cytosol] + 1-Pentadecanoylglycerophosphoethanolamine (C15:0 Pe) [extracellular]
   Genes: ATP11A or ATP11C
   Evidence: PMID 25947375

1906. Transport of 1-Pentadecanoylglycerophosphoethanolamine (C15:0 Pe), Vescicular, EC 3.6.3.44, 3.6.3.1
   1-Pentadecanoylglycerophosphoethanolamine (C15:0 Pe) [extracellular] => 1-Pentadecanoylglycerophosphoethanolamine (C15:0 Pe) [cytosol]
   Evidence: PMID 10856719

1907. Transport of 1-Hexadecenoylglycerophosphoethanolamine (C16:1 Pe, Delta 9), EC 3.6.3.1
   ATP [cytosol] + H2O [cytosol] + 1-Hexadecenoylglycerophosphoethanolamine (C16:1 Pe, Delta 9) [cytosol] => ADP [cytosol] + H+ [cytosol] + Pi [cytosol] + 1-Hexadecenoylglycerophosphoethanolamine (C16:1 Pe, Delta 9) [extracellular]
   Genes: ATP11A or ATP11C
   Evidence: PMID 25947375

1908. Transport of 1-Hexadecenoylglycerophosphoethanolamine (C16:1 Pe, Delta 9), Vescicular, EC 3.6.3.44, 3.6.3.1
   1-Hexadecenoylglycerophosphoethanolamine (C16:1 Pe, Delta 9) [extracellular] => 1-Hexadecenoylglycerophosphoethanolamine (C16:1 Pe, Delta 9) [cytosol]
   Evidence: PMID 10856719

1909. Transport of 1-Heptadecanoylglycerophosphoethanolamine (C17:0 Pe), EC 3.6.3.1
   ATP [cytosol] + H2O [cytosol] + 1-Heptadecanoylglycerophosphoethanolamine (C17:0 Pe) [cytosol] => ADP [cytosol] + H+ [cytosol] + Pi [cytosol] + 1-Heptadecanoylglycerophosphoethanolamine (C17:0 Pe) [extracellular]
   Genes: ATP11A or ATP11C
   Evidence: PMID 25947375

1910. Transport of 1-Heptadecanoylglycerophosphoethanolamine (C17:0 Pe), Vescicular, EC 3.6.3.44, 3.6.3.1
   1-Heptadecanoylglycerophosphoethanolamine (C17:0 Pe) [extracellular] => 1-Heptadecanoylglycerophosphoethanolamine (C17:0 Pe) [cytosol]
   Evidence: PMID 10856719

1911. 1-Eicosatrienoylglycerophosphoethanolamine (Delta 11, 14, 17), Lpe (20:3), EC 3.6.3.1
   ATP [cytosol] + H2O [cytosol] + 1-Eicosatrienoylglycerophosphoethanolamine (Delta 11, 14, 17), Lpe (20:3) [cytosol] => ADP [cytosol] + H+ [cytosol] + Pi [cytosol] + 1-Eicosatrienoylglycerophosphoethanolamine (Delta 11, 14, 17), Lpe (20:3) [extracellular]
   Genes: ATP11A or ATP11C
   Evidence: PMID 25947375

1912. 1-Eicosatrienoylglycerophosphoethanolamine (Delta 11, 14, 17), Lpe (20:3), Vescicular, EC 3.6.3.44, 3.6.3.1
   1-Eicosatrienoylglycerophosphoethanolamine (Delta 11, 14, 17), Lpe (20:3) [extracellular] => 1-Eicosatrienoylglycerophosphoethanolamine (Delta 11, 14, 17), Lpe (20:3) [cytosol]
   Evidence: PMID 10856719

1913. Transport of 1-Docosahexenoylglyceroethanolamine (Delta 4, 7, 10, 13, 16, 19), Lpe (22:6), EC 3.6.3.1
   ATP [cytosol] + H2O [cytosol] + 1-Docosahexenoylglyceroethanolamine (Delta 4, 7, 10, 13, 16, 19), Lpe (22:6) [cytosol] => ADP [cytosol] + H+ [cytosol] + Pi [cytosol] + 1-Docosahexenoylglyceroethanolamine (Delta 4, 7, 10, 13, 16, 19), Lpe (22:6) [extracellular]
   Genes: ATP11A or ATP11C
   Evidence: PMID 25947375

1914. Transport of 1-Docosahexenoylglyceroethanolamine (Delta 4, 7, 10, 13, 16, 19), Lpe (22:6), Vescicular, EC 3.6.3.44, 3.6.3.1
   1-Docosahexenoylglyceroethanolamine (Delta 4, 7, 10, 13, 16, 19), Lpe (22:6) [extracellular] => 1-Docosahexenoylglyceroethanolamine (Delta 4, 7, 10, 13, 16, 19), Lpe (22:6) [cytosol]
   Evidence: PMID 10856719

1915. Transport of 2-Linoleoylglycerophosphoethanolamine, EC 3.6.3.1
   ATP [cytosol] + H2O [cytosol] + 2-Linoleoylglycerophosphoethanolamine [cytosol] => ADP [cytosol] + H+ [cytosol] + Pi [cytosol] + 2-Linoleoylglycerophosphoethanolamine [extracellular]
   Genes: ATP11A or ATP11C
   Evidence: PMID 25947375

1916. Transport of 2-Linoleoylglycerophosphoethanolamine, Vescicular, EC 3.6.3.44, 3.6.3.1
   2-Linoleoylglycerophosphoethanolamine [extracellular] => 2-Linoleoylglycerophosphoethanolamine [cytosol]
   Evidence: PMID 10856719

1917. Transport of 1-Arachidonoyl-Sn-Glycero-3-Phosphoethanolamine, EC 3.6.3.1
   ATP [cytosol] + H2O [cytosol] + 1-Arachidonoyl-Sn-Glycero-3-Phosphoethanolamine [cytosol] => ADP [cytosol] + H+ [cytosol] + Pi [cytosol] + 1-Arachidonoyl-Sn-Glycero-3-Phosphoethanolamine [extracellular]
   Genes: ATP11A or ATP11C
   Evidence: PMID 25947375

1918. Transport of 1-Arachidonoyl-Sn-Glycero-3-Phosphoethanolamine, Vescicular, EC 3.6.3.44, 3.6.3.1
   1-Arachidonoyl-Sn-Glycero-3-Phosphoethanolamine [extracellular] => 1-Arachidonoyl-Sn-Glycero-3-Phosphoethanolamine [cytosol]
   Evidence: PMID 10856719

1919. Transport of 1-Dihomo-Linolenoylglycerophosphoethanolamine (20:3, Delta 8, 11, 14), EC 3.6.3.1
   ATP [cytosol] + H2O [cytosol] + 1-Dihomo-Linolenoylglycerophosphoethanolamine (20:3, Delta 8, 11, 14) [cytosol] => ADP [cytosol] + H+ [cytosol] + Pi [cytosol] + 1-Dihomo-Linolenoylglycerophosphoethanolamine (20:3, Delta 8, 11, 14) [extracellular]
   Genes: ATP11A or ATP11C
   Evidence: PMID 25947375

1920. Transport of 1-Dihomo-Linolenoylglycerophosphoethanolamine (20:3, Delta 8, 11, 14), Vescicular, EC 3.6.3.44, 3.6.3.1
   1-Dihomo-Linolenoylglycerophosphoethanolamine (20:3, Delta 8, 11, 14) [extracellular] => 1-Dihomo-Linolenoylglycerophosphoethanolamine (20:3, Delta 8, 11, 14) [cytosol]
   Evidence: PMID 10856719

1921. Transport of 1-Linoleoylglycerophosphoethanolamine (Delta 9, 12), EC 3.6.3.1
   ATP [cytosol] + H2O [cytosol] + 1-Linoleoylglycerophosphoethanolamine (Delta 9,12) [cytosol] => ADP [cytosol] + H+ [cytosol] + Pi [cytosol] + 1-Linoleoylglycerophosphoethanolamine (Delta 9,12) [extracellular]
   Genes: ATP11A or ATP11C
   Evidence: PMID 25947375

1922. Transport of 1-Linoleoylglycerophosphoethanolamine (Delta 9, 12), Vescicular, EC 3.6.3.44, 3.6.3.1
   1-Linoleoylglycerophosphoethanolamine (Delta 9,12) [extracellular] => 1-Linoleoylglycerophosphoethanolamine (Delta 9,12) [cytosol]
   Evidence: PMID 10856719

1923. Transport of 1-Palmitoylglycerophosphoethanolamine, EC 3.6.3.1
   ATP [cytosol] + H2O [cytosol] + 1-Palmitoylglycerophosphoethanolamine [cytosol] => ADP [cytosol] + H+ [cytosol] + Pi [cytosol] + 1-Palmitoylglycerophosphoethanolamine [extracellular]
   Genes: ATP11A or ATP11C
   Evidence: PMID 25947375

1924. Transport of 1-Palmitoylglycerophosphoethanolamine, Vescicular, EC 3.6.3.1
   1-Palmitoylglycerophosphoethanolamine [extracellular] => 1-Palmitoylglycerophosphoethanolamine [cytosol]
   Evidence: PMID 10856719

1925. Transport of 1-Oleoylglycerophosphoethanolamine (Delta 9), EC 3.6.3.1
   ATP [cytosol] + H2O [cytosol] + 1-Oleoylglycerophosphoethanolamine (Delta 9) [cytosol] => ADP [cytosol] + H+ [cytosol] + Pi [cytosol] + 1-Oleoylglycerophosphoethanolamine (Delta 9) [extracellular]
   Genes: ATP11A or ATP11C
   Evidence: PMID 25947375

1926. Transport of 1-Oleoylglycerophosphoethanolamine (Delta 9), Vescicular, EC 3.6.3.1
   1-Oleoylglycerophosphoethanolamine (Delta 9) [extracellular] => 1-Oleoylglycerophosphoethanolamine (Delta 9) [cytosol]
   Evidence: PMID 10856719

1927. Transport of 1-Palmitoylglycerophosphocholine, EC 3.6.3.44, 3.6.3.1
   ATP [cytosol] + H2O [cytosol] + 1-Palmitoylglycerophosphocholine [cytosol] => ADP [cytosol] + H+ [cytosol] + Pi [cytosol] + 1-Palmitoylglycerophosphocholine [extracellular]
   Genes: ATP8B2 or ATP10A
   Evidence: PMID 9070263, 11355874, 25947375

1928. Transport of 1-Palmitoylglycerophosphocholine, Vescicular, EC 3.6.3.44, 3.6.3.1
   1-Palmitoylglycerophosphocholine [extracellular] => 1-Palmitoylglycerophosphocholine [cytosol]
   Evidence: PMID 10856719

1929. Transport of 1-Stearoylglycerophosphoethanolamine, EC 3.6.3.1
   ATP [cytosol] + H2O [cytosol] + 1-Stearoylglycerophosphoethanolamine [cytosol] => ADP [cytosol] + H+ [cytosol] + Pi [cytosol] + 1-Stearoylglycerophosphoethanolamine [extracellular]
   Genes: ATP11A or ATP11C
   Evidence: PMID 25947375

1930. Transport of 1-Stearoylglycerophosphoethanolamine, Vescicular, EC 3.6.3.1
   1-Stearoylglycerophosphoethanolamine [extracellular] => 1-Stearoylglycerophosphoethanolamine [cytosol]
   Evidence: PMID 10856719

1931. Transport of Sphingomyelin (D18:0/24:1), Active Transport, EC 3.6.3.44
   ATP [cytosol] + H2O [cytosol] + Sm (D18:0/24:1), Sphingomyelin [cytosol] => ADP [cytosol] + H+ [cytosol] + Pi [cytosol] + Sm (D18:0/24:1), Sphingomyelin [extracellular]
   Genes: ABCC1

1932. Transport of Sphingomyelin (D18:0/24:1) Vescicular Transport, EC 3.6.3.1
   Sm (D18:0/24:1), Sphingomyelin [extracellular] => Sm (D18:0/24:1), Sphingomyelin [cytosol]
   Evidence: PMID 11581500, 10856719

1933. Transport of Sphingomyelin (D18:1/14:0), Active Transport, EC 3.6.3.44
   ATP [cytosol] + H2O [cytosol] + Sm (D18:1/14:0), Sphingomyelin [cytosol] => ADP [cytosol] + H+ [cytosol] + Pi [cytosol] + Sm (D18:1/14:0), Sphingomyelin [extracellular]
   Genes: ABCC1

1934. Transport of Sphingomyelin (D18:1/14:0), Vescicular Transport, EC 3.6.3.1
   Sm (D18:1/14:0), Sphingomyelin [extracellular] => Sm (D18:1/14:0), Sphingomyelin [cytosol]
   Evidence: PMID 11581500, 10856719

1935. Transport of Sphingomyelin (D18:1/15:0), Active Transport, EC 3.6.3.44
   ATP [cytosol] + H2O [cytosol] + Sm (D18:1/15:0), Sphingomyelin [cytosol] => ADP [cytosol] + H+ [cytosol] + Pi [cytosol] + Sm (D18:1/15:0), Sphingomyelin [extracellular]
   Genes: ABCC1

1936. Transport of Sphingomyelin (D18:1/15:0), Vescicular Transport, EC 3.6.3.1
   Sm (D18:1/15:0), Sphingomyelin [extracellular] => Sm (D18:1/15:0), Sphingomyelin [cytosol]
   Evidence: PMID 11581500, 10856719

1937. Transport of Sphingomyelin (D18:1/16:0), Active Transport, EC 3.6.3.44
   ATP [cytosol] + H2O [cytosol] + Sm (D18:1/16:0), Sphingomyelin [cytosol] => ADP [cytosol] + H+ [cytosol] + Pi [cytosol] + Sm (D18:1/16:0), Sphingomyelin [extracellular]
   Genes: ABCC1

1938. Transport of Sphingomyelin (D18:1/16:0), Vescicular Transport, EC 3.6.3.1
   Sm (D18:1/16:0), Sphingomyelin [extracellular] => Sm (D18:1/16:0), Sphingomyelin [cytosol]
   Evidence: PMID 11581500, 10856719

1939. Transport of Sphingomyelin (D18:1/16:1), Active Transport, EC 3.6.3.44
   ATP [cytosol] + H2O [cytosol] + Sm (D18:1/16:1), Sphingomyelin [cytosol] => ADP [cytosol] + H+ [cytosol] + Pi [cytosol] + Sm (D18:1/16:1), Sphingomyelin [extracellular]
   Genes: ABCC1

1940. Transport of Sphingomyelin (D18:1/16:1), Vescicular Transport, EC 3.6.3.1
   Sm (D18:1/16:1), Sphingomyelin [extracellular] => Sm (D18:1/16:1), Sphingomyelin [cytosol]
   Evidence: PMID 11581500, 10856719

1941. Transport of Sphingomyelin (D18:1/17:0), Active, EC 3.6.3.44
   ATP [cytosol] + H2O [cytosol] + Sm (D18:1/17:0), Sphingomyelin [cytosol] => ADP [cytosol] + H+ [cytosol] + Pi [cytosol] + Sm (D18:1/17:0), Sphingomyelin [extracellular]
   Genes: ABCC1

1942. Transport of Sphingomyelin (D18:1/17:0), Vescicular, EC 3.6.3.1
   Sm (D18:1/17:0), Sphingomyelin [extracellular] => Sm (D18:1/17:0), Sphingomyelin [cytosol]
   Evidence: PMID 11581500, 10856719

1943. Transport of Sphingomyelin (D18:1/18:0), Active, EC 3.6.3.44
   ATP [cytosol] + H2O [cytosol] + Sm (D18:1/18:0), Sphingomyelin [cytosol] => ADP [cytosol] + H+ [cytosol] + Pi [cytosol] + Sm (D18:1/18:0), Sphingomyelin [extracellular]
   Genes: ABCC1

1944. Transport of Sphingomyelin (D18:1/18:0), Vescicular
   Sm (D18:1/18:0), Sphingomyelin [extracellular] => Sm (D18:1/18:0), Sphingomyelin [cytosol]
   Evidence: PMID 11581500, 10856719

1945. Transport of Sphingomyelin (D18:1/18:1), Active, EC 3.6.3.44
   ATP [cytosol] + H2O [cytosol] + Sm (D18:1/18:1), Sphingomyelin [cytosol] => ADP [cytosol] + H+ [cytosol] + Pi [cytosol] + Sm (D18:1/18:1), Sphingomyelin [extracellular]
   Genes: ABCC1

1946. Transport of Sphingomyelin (D18:1/18:1), Vescicular
   Sm (D18:1/18:1), Sphingomyelin [extracellular] => Sm (D18:1/18:1), Sphingomyelin [cytosol]
   Evidence: PMID 11581500, 10856719

1947. Transport of Sphingomyelin (D18:1/20:0), Active, EC 3.6.3.44
   ATP [cytosol] + H2O [cytosol] + Sm (D18:1/20:0), Sphingomyelin [cytosol] => ADP [cytosol] + H+ [cytosol] + Pi [cytosol] + Sm (D18:1/20:0), Sphingomyelin [extracellular]
   Genes: ABCC1

1948. Transport of Sphingomyelin (D18:1/20:0), Vescicular
   Sm (D18:1/20:0), Sphingomyelin [extracellular] => Sm (D18:1/20:0), Sphingomyelin [cytosol]
   Evidence: PMID 11581500, 10856719

1949. Transport of Sphingomyelin (D18:1/20:1), Active, EC 3.6.3.44
   ATP [cytosol] + H2O [cytosol] + Sm (D18:1/20:1), Sphingomyelin [cytosol] => ADP [cytosol] + H+ [cytosol] + Pi [cytosol] + Sm (D18:1/20:1), Sphingomyelin [extracellular]
   Genes: ABCC1

1950. Transport of Sphingomyelin (D18:1/20:1), Vescicular
   Sm (D18:1/20:1), Sphingomyelin [extracellular] => Sm (D18:1/20:1), Sphingomyelin [cytosol]
   Evidence: PMID 11581500, 10856719

1951. Transport of Sphingomyelin (D18:1/21:0), Active, EC 3.6.3.44
   ATP [cytosol] + H2O [cytosol] + Sm (D18:1/21:0), Sphingomyelin [cytosol] => ADP [cytosol] + H+ [cytosol] + Pi [cytosol] + Sm (D18:1/21:0), Sphingomyelin [extracellular]
   Genes: ABCC1

1952. Transport of Sphingomyelin (D18:1/21:0), Vescicular
   Sm (D18:1/21:0), Sphingomyelin [extracellular] => Sm (D18:1/21:0), Sphingomyelin [cytosol]
   Evidence: PMID 11581500, 10856719

1953. Transport of Sphingomyelin (D18:1/22:0), Active Transport, EC 3.6.3.44
   ATP [cytosol] + H2O [cytosol] + Sm (D18:1/22:0), Sphingomyelin [cytosol] => ADP [cytosol] + H+ [cytosol] + Pi [cytosol] + Sm (D18:1/22:0), Sphingomyelin [extracellular]
   Genes: ABCC1

1954. Transport of Sphingomyelin (D18:1/22:0), Vescicular Transport
   Sm (D18:1/22:0), Sphingomyelin [extracellular] => Sm (D18:1/22:0), Sphingomyelin [cytosol]
   Evidence: PMID 11581500, 10856719

1955. Transport of Sphingomyelin (D18:1/22:1), Active, EC 3.6.3.44
   ATP [cytosol] + H2O [cytosol] + Sm (D18:1/22:1), Sphingomyelin [cytosol] => ADP [cytosol] + H+ [cytosol] + Pi [cytosol] + Sm (D18:1/22:1), Sphingomyelin [extracellular]
   Genes: ABCC1

1956. Transport of Sphingomyelin (D18:1/22:1), Vescicular
   Sm (D18:1/22:1), Sphingomyelin [extracellular] => Sm (D18:1/22:1), Sphingomyelin [cytosol]
   Evidence: PMID 11581500, 10856719

1957. Transport of Sphingomyelin (D18:1/23:0), Active, EC 3.6.3.44
   ATP [cytosol] + H2O [cytosol] + Sm (D18:1/23:0), Sphingomyelin [cytosol] => ADP [cytosol] + H+ [cytosol] + Pi [cytosol] + Sm (D18:1/23:0), Sphingomyelin [extracellular]
   Genes: ABCC1

1958. Transport of Sphingomyelin (D18:1/23:0), Vescicular
   Sm (D18:1/23:0), Sphingomyelin [extracellular] => Sm (D18:1/23:0), Sphingomyelin [cytosol]
   Evidence: PMID 11581500, 10856719

1959. Transport of Sphingomyelin (D18:0/24:0), Active Transport, EC 3.6.3.44
   ATP [cytosol] + H2O [cytosol] + Sm (D18:0/24:0), Sphingomyelin [cytosol] => ADP [cytosol] + H+ [cytosol] + Pi [cytosol] + Sm (D18:0/24:0), Sphingomyelin [extracellular]
   Genes: ABCC1

1960. Transport of Sphingomyelin (D18:0/24:0), Vescicular Transport
   Sm (D18:0/24:0), Sphingomyelin [extracellular] => Sm (D18:0/24:0), Sphingomyelin [cytosol]
   Evidence: PMID 11581500, 10856719

1961. Transport of Sphingomyelin (D18:0/25:0), Active Transport, EC 3.6.3.44
   ATP [cytosol] + H2O [cytosol] + Sm (D18:0/25:0), Sphingomyelin [cytosol] => ADP [cytosol] + H+ [cytosol] + Pi [cytosol] + Sm (D18:0/25:0), Sphingomyelin [extracellular]
   Genes: ABCC1

1962. Transport of Sphingomyelin (D18:0/25:0), Vescicular Transport
   Sm (D18:0/25:0), Sphingomyelin [extracellular] => Sm (D18:0/25:0), Sphingomyelin [cytosol]
   Evidence: PMID 11581500, 10856719